blankName (saracardoso/Metabolic_Models): Nicotinate and nicotinamide metabolism
Organism: Homo sapiens
32 reactions and 48 genes.

1. MAR00712, EC 1.1.1.42
   isocitrate + NADP+ -> AKG + CO2 + NADPH  (peroxisome)
   Genes: IDH1 or IDH2
   Evidence: PMID 15173171, 10521434
   KEGG R00267; MetaNetX MNXR115983

2. MAR03992, EC 1.6.2.2
   2 ferricytochrome B5 + NADH -> 2 ferrocytochrome B5 + H+ + NAD+  (cytosol)
   Genes: CYB5R4 or CYB5R3 or CYB5R1 or CYB5R2 or CYB5R5
   Evidence: PMID 2500149, 6841358, 7294831, 8143727
   KEGG R00100; MetaNetX MNXR106388 Closed in the default model.

3. MAR04228, EC 1.13.11.6
   3-hydroxyanthranilate + O2 -> 2-amino-3-carboxymuconate semialdehyde + H+  (cytosol)
   Genes: HAAO
   Evidence: PMID 12007609
   KEGG R02665; MetaNetX MNXR94889

4. MAR04263, EC 3.6.1.22
   H2O + NAD+ -> AMP + 2 H+ + nicotinamide D-ribonucleotide  (cytosol)
   Genes: NUDT12 Closed in the default model.

5. MAR04259, EC 3.5.1.42
   H2O + nicotinamide D-ribonucleotide -> H+ + NH3 + nicotinate ribonucleotide  (cytosol)
   Evidence: PMID 7021549
   KEGG R02322; MetaNetX MNXR101969

6. MAR04252, EC 3.1.3.5
   H2O + nicotinate ribonucleotide -> nicotinate D-ribonucleoside + Pi  (cytosol)
   Genes: ACP3 or NT5C2 or NT5C1A or NT5C3A or NT5C or NT5E or NT5C3B or RBAK or NT5C1B or NT5M or NT5C1B-RDH14
   Evidence: PMID 11690631, 17405878, 6284244, 7999131
   KEGG R03346; MetaNetX MNXR102027

7. MAR04253
   ATP + nicotinate D-ribonucleoside -> ADP + H+ + nicotinate ribonucleotide  (cytosol)
   Genes: NMRK2 or NMRK1
   KEGG R03347; MetaNetX MNXR101960 Closed in the default model.

8. MAR04254, EC 2.4.2.11
   H+ + nicotinate + PRPP <-> nicotinate ribonucleotide + PPi  (cytosol)
   Genes: NAPRT
   Evidence: PMID 17604275
   KEGG R01724; MetaNetX MNXR101909, MNXR101910

9. MAR04257, EC 2.7.7.1, 2.7.7.18
   ATP + H+ + nicotinate ribonucleotide -> deamido-NAD + PPi  (cytosol)
   Genes: NMNAT2 or NMNAT3 or NMNAT1
   KEGG R03005; MetaNetX MNXR101978 Closed in the default model.

10. MAR04255, EC 3.6.1.22, 3.6.1.9
   deamido-NAD + H2O -> AMP + 2 H+ + nicotinate ribonucleotide  (cytosol)
   Genes: NUDT12 or ENPP3 or ENPP1
   Evidence: PMID 11579996, 11946484
   KEGG R03004; MetaNetX MNXR97624 Closed in the default model.

11. MAR04260, EC 6.3.5.1
   ATP + deamido-NAD + glutamine + H2O -> AMP + glutamate + H+ + NAD+ + PPi  (cytosol)
   Genes: NADSYN1
   Evidence: PMID 11947665, 12547821, 2107886
   Rhea 24385, 24384; KEGG R00257; MetaNetX MNXR97678 Closed in the default model.

12. MAR04261, EC 6.3.5.1
   ATP + deamido-NAD + NH3 -> AMP + NAD+ + PPi  (cytosol)
   Genes: NADSYN1
   KEGG R00189; MetaNetX MNXR101897 Closed in the default model.

13. MAR04662, EC 2.4.2.1
   nicotinate D-ribonucleoside + Pi -> H+ + nicotinate + ribose-1-phosphate  (cytosol)
   Genes: PNP
   Evidence: PMID 2301, 37803
   KEGG R02295; MetaNetX MNXR102011

14. MAR08791, EC 2.4.2.1
   H+ + nicotinamide + ribose-1-phosphate <-> nicotinamide ribonucleoside + Pi  (cytosol)
   Genes: PNP
   MetaNetX MNXR103048

15. MAR04265, EC 2.7.1.22
   ATP + nicotinamide ribonucleoside -> ADP + H+ + nicotinamide D-ribonucleotide  (cytosol)
   Genes: NMRK2 or NMRK1

16. MAR04262, EC 2.4.2.12
   nicotinamide D-ribonucleotide + PPi <-> H+ + nicotinamide + PRPP  (cytosol)
   Genes: NAMPT
   Evidence: PMID 12555668, 1443581, 14612543, 4344987, 6176238
   Rhea 16152, 16149; KEGG R01271; MetaNetX MNXR101911

17. MAR07676, EC 2.1.1.1
   nicotinamide + SAM -> 1-methylnicotinamide + SAH  (cytosol)
   Genes: NNMT
   Rhea 23885, 23884; KEGG R01269; MetaNetX MNXR101981

18. MAR04251, EC 2.4.2.19
   2 H+ + PRPP + quinolinate -> CO2 + nicotinate ribonucleotide + PPi  (cytosol)
   Genes: QPRT
   Evidence: PMID 17868694
   Rhea 12735, 12733; KEGG R03348; MetaNetX MNXR101980 Closed in the default model.

19. MAR04264, EC 3.1.3.5
   H2O + nicotinamide D-ribonucleotide -> nicotinamide ribonucleoside + Pi  (cytosol)
   Genes: ACP3 or NT5C2 or NT5C1A or NT5C3A or NT5C or NT5E or NT5C3B or NT5C1B or NT5M or NT5C1B-RDH14 Closed in the default model.

20. Nicotinamide-Nucleotide Adenylyltransferase (MAR01542), EC 2.7.4.6
   ATP + H+ + nicotinamide D-ribonucleotide -> NAD+ + PPi  (cytosol)
   Genes: NMNAT2 or NMNAT3
   MetaNetX MNXR95841

21. MAR04267, EC 2.7.7.1
   ATP + H+ + nicotinamide D-ribonucleotide -> NAD+ + PPi  (mitochondria)
   Genes: NMNAT2 or NMNAT3 or NMNAT1 Closed in the default model.

22. MAR04269, EC 2.7.1.23
   ATP + NAD+ -> ADP + H+ + NADP+  (cytosol)
   Genes: NADK or NADK2
   Evidence: PMID 11594753
   Rhea 18630, 18629; KEGG R00104; MetaNetX MNXR101882

23. MAR04270, EC 3.1.3.2
   H2O + NADP+ -> NAD+ + Pi  (cytosol)
   Genes: ACP3 or ACP5 or ACP4 or ACP1 or PXYLP1 or ACP6 or ACP7
   Rhea 28051, 28050; KEGG R00118 Closed in the default model.

24. MAR04276, EC 2.7.7.1
   ATP + H+ + nicotinate ribonucleotide -> deamido-NAD + PPi  (nucleus)
   Genes: NMNAT1
   KEGG R03005; MetaNetX MNXR101978 Closed in the default model.

25. MAR04278, EC 6.3.5.1
   ATP + deamido-NAD + NH3 -> AMP + NAD+ + PPi  (nucleus)
   Genes: NADSYN1
   KEGG R00189; MetaNetX MNXR101897 Closed in the default model.

26. MAR07142, EC 3.2.2.5
   H2O + NAD+ -> ADP-ribose + H+ + nicotinamide  (extracellular)
   Genes: CD38 or BST1
   KEGG R00102; MetaNetX MNXR101888 Closed in the default model.

27. MAR07143, EC 3.2.2.5
   H2O + NAD+ -> ADP-ribose + H+ + nicotinamide  (cytosol)
   Genes: CD38 or BST1
   KEGG R00102; MetaNetX MNXR101888 Closed in the default model.

28. MAR07623, EC 2.4.2.31
   [protein]-L-arginine + NAD+ -> [protein]-omega-N-(ADP-D-ribosyl)-L-arginine + H+ + nicotinamide  (cytosol)
   Genes: SIRT6 or ART4 or ART1 or ART3 or ART5
   KEGG R00555; MetaNetX MNXR106580 Closed in the default model.

29. MAR07625, EC 2.4.2.31
   [protein]-L-arginine + H2O + NAD+ -> [protein] + H+ + N(omega)-(ADP-D-ribosyl)-L-arginine + nicotinamide  (cytosol)
   Genes: SIRT6 or ART4 or ART1 or ART3 or ART5
   KEGG R00555; MetaNetX MNXR106580 Closed in the default model.

30. MAR07627, EC 3.2.2.5
   H2O + NADP+ -> ADP-ribose-2-phosphate + H+ + nicotinamide  (cytosol)
   Genes: CD38 or BST1
   KEGG R00119; MetaNetX MNXR106397 Closed in the default model.

31. MAR08788, EC 3.2.2.5
   H2O + NADP+ -> ADP-ribose-2-phosphate + H+ + nicotinamide  (extracellular)
   Genes: CD38 or BST1
   KEGG R00119; MetaNetX MNXR101895

32. MAR08790, EC 2.7.7.1
   ATP + H+ + nicotinamide D-ribonucleotide -> NAD+ + PPi  (nucleus)
   Genes: NMNAT1
   MetaNetX MNXR95841 Closed in the default model.